De Novo Triacylglycerol Biosynthesis TG(20:4(5Z,8Z,11Z,14Z)/14:0/22:5(7Z,10Z,13Z,16Z,19Z)) (SMP0024727, PW025602)

Organism: Homo sapiens
Category: Metabolic

Description:
A triglyceride (TG, triacylglycerol, TAG, or triacylglyceride) is an ester derived from glycerol and three fatty acids. Triglycerides are the main constituents of body fat in humans and other animals, as well as vegetable fat. They are also present in the blood to enable the bidirectional transference of adipose fat and blood glucose from the liver, and are a major component of human skin oils. (Wikipedia) De novo biosynthesis of triglycerides is also known as the phosphatidic acid pathway, and it is mainly associated with the liver and adipose tissue. All membrane-localized enzymes are coloured dark green in the image. First, dihydroxyacetone phosphate (or glycerone phosphate) from glycolysis is used by the cytosolic enzyme glycerol-3-phosphate dehydrogenase [NAD(+)] to synthesize sn-glycerol 3-phosphate. Second, the mitochondrial outer membrane enzyme glycerol-3-phosphate acyltransferase esterifies an acyl-group to the sn-1 position of sn-glycerol 3-phosphate to form 1-acyl-sn-glycerol 3-phosphate (lysophosphatidic acid or LPA). The next three steps are localized to the endoplasmic reticulum membrane. The enzyme 1-acyl-sn-glycerol-3-phosphate acyltransferase converts LPA into phosphatidic acid (1,2-diacyl-sn-glycerol 3-phosphate) by esterifying an acyl-group to the sn-2 position of the glycerol backbone. Next, magnesium-dependent phosphatidate phosphatase catalyzes the conversion of phosphatidic acid into diacylglycerol. Last, the enzyme diacylglycerol O-acyltransferase synthesizes triacylglycerol from diacylglycerol and a fatty acyl-CoA.

Reactions:
1. NADH + Dihydroxyacetone phosphate + Hydrogen Ion => NAD + Glycerol 3-phosphate; enzyme: Glycerol-3-phosphate dehydrogenase [NAD(+)], cytoplasmic (GPD1)
2. Arachidonyl-CoA + Glycerol 3-phosphate => Coenzyme A + LPA(20:4(5Z,8Z,11Z,14Z)/0:0); enzyme: Glycerol-3-phosphate acyltransferase 1, mitochondrial (GPAM)
3. LPA(20:4(5Z,8Z,11Z,14Z)/0:0) + Tetradecanoyl-CoA => Coenzyme A + PA(20:4(5Z,8Z,11Z,14Z)/14:0); enzyme: 1-acyl-sn-glycerol-3-phosphate acyltransferase alpha (AGPAT1)
4. Water + PA(20:4(5Z,8Z,11Z,14Z)/14:0) => DG(20:4(5Z,8Z,11Z,14Z)/14:0/0:0) + Phosphate; enzyme: Phosphatidate phosphatase LPIN1 (LPIN1)
5. Clupanodonoyl-CoA + DG(20:4(5Z,8Z,11Z,14Z)/14:0/0:0) => TG(20:4(5Z,8Z,11Z,14Z)/14:0/22:5(7Z,10Z,13Z,16Z,19Z)) + Coenzyme A; enzyme: Diacylglycerol O-acyltransferase 1 (DGAT1)

Linked pathways:
Glycolysis via Dihydroxyacetone phosphate

Proteins:
Glycerol-3-phosphate acyltransferase 1, mitochondrial (GPAM, Q9HCL2); Glycerol-3-phosphate dehydrogenase [NAD(+)], cytoplasmic (GPD1, P21695); 1-acyl-sn-glycerol-3-phosphate acyltransferase alpha (AGPAT1, Q99943); Diacylglycerol O-acyltransferase 1 (DGAT1, O75907); Phosphatidate phosphatase LPIN1 (LPIN1, Q14693)

Metabolites:
Arachidonyl-CoA; Clupanodonoyl-CoA; Coenzyme A; DG(20:4(5Z,8Z,11Z,14Z)/14:0/0:0); Dihydroxyacetone phosphate; Glycerol 3-phosphate; Hydrogen Ion; LPA(20:4(5Z,8Z,11Z,14Z)/0:0); NAD; NADH; PA(20:4(5Z,8Z,11Z,14Z)/14:0); Phosphate; TG(20:4(5Z,8Z,11Z,14Z)/14:0/22:5(7Z,10Z,13Z,16Z,19Z)); Tetradecanoyl-CoA; Water

References:
PMID 18238778, PMID 21873652, PMID 16214399, PMID 8944226, PMID 24549054, PMID 7772607, PMID 14702039, PMID 17974005